Amino sugar and nucleotide sugar metabolism - Enterococcus faecalis V583
KEGG pathway efa00520
Organism: Enterococcus faecalis V583 (Prokaryotes > Bacteria > Bacilli > Enterococcus)
Projected from a reference pathway through KEGG orthologs, so not all of it need apply to this organism.
Class: Metabolism > Glycan biosynthesis and metabolism

UDP-Glc biosynthesis, Glc => UDP-Glc (module M00549, complete in this genome):
1. alpha-D-Glucose => alpha-D-Glucose 6-phosphate. ATP + alpha-D-Glucose <=> ADP + alpha-D-Glucose 6-phosphate (R01786, EC 2.7.1.2). Catalysed by glucokinase: glcK (EF2788).
2. alpha-D-Glucose 6-phosphate <=> D-Glucose 1-phosphate. D-Glucose 1-phosphate <=> alpha-D-Glucose 6-phosphate (R00959, EC 5.4.2.2). Catalysed by phosphoglucomutase: EF2425.
3. D-Glucose 1-phosphate <=> UDP-glucose. UTP + D-Glucose 1-phosphate <=> Diphosphate + UDP-glucose (R00289, EC 2.7.7.9). Catalysed by UTP--glucose-1-phosphate uridylyltransferase: galU (EF1746).

UDP-Gal biosynthesis, Gal => UDP-Gal (module M00554, complete in this genome):
1. alpha-D-Galactose => alpha-D-Galactose 1-phosphate. ATP + alpha-D-Galactose <=> ADP + alpha-D-Galactose 1-phosphate (R01092, EC 2.7.1.6). Catalysed by galactokinase: galK (EF1069).
2. alpha-D-Galactose 1-phosphate <=> UDP-alpha-D-galactose. UDP-glucose + alpha-D-Galactose 1-phosphate <=> D-Glucose 1-phosphate + UDP-alpha-D-galactose (R00955, EC 2.7.7.12). Catalysed by UDPglucose--hexose-1-phosphate uridylyltransferase: galT (EF1071), EF2782.

UDP-Galf biosynthesis, UDP-Glc => UDP-Galf (module M01004, complete in this genome):
1. UDP-glucose <=> UDP-alpha-D-galactose (R00291, EC 5.1.3.2). Catalysed by UDP-glucose 4-epimerase: EF0646, galE-1 (EF1070), EF2165, galE-2 (EF2783).
2. UDP-alpha-D-galactose <=> UDP-alpha-D-galactofuranose (R00505, EC 5.4.99.9). Catalysed by UDP-galactopyranose mutase: glf (EF2487).

UDP-MurNAc biosynthesis, Fru-6P => UDP-MurNAc (module M00995, partly present):
1. D-Fructose 6-phosphate => D-Glucosamine 6-phosphate. L-Glutamine + D-Fructose 6-phosphate <=> L-Glutamate + D-Glucosamine 6-phosphate (R00768, EC 2.6.1.16). Catalysed by glutamine---fructose-6-phosphate transaminase (isomerizing): glmS (EF2151).
2. D-Glucosamine 6-phosphate <=> alpha-D-Glucosamine 1-phosphate. Reaction R02060. No gene is listed for this step.
3. alpha-D-Glucosamine 1-phosphate => N-Acetyl-alpha-D-glucosamine 1-phosphate. Acetyl-CoA + alpha-D-Glucosamine 1-phosphate <=> CoA + N-Acetyl-alpha-D-glucosamine 1-phosphate (R05332, EC 2.3.1.157). Catalysed by bifunctional UDP-N-acetylglucosamine pyrophosphorylase / glucosamine-1-phosphate N-acetyltransferase: glmU (EF0059).
4. N-Acetyl-alpha-D-glucosamine 1-phosphate => UDP-N-acetyl-alpha-D-glucosamine. UTP + N-Acetyl-alpha-D-glucosamine 1-phosphate <=> Diphosphate + UDP-N-acetyl-alpha-D-glucosamine (R00416, EC 2.7.7.23). Catalysed by bifunctional UDP-N-acetylglucosamine pyrophosphorylase / glucosamine-1-phosphate N-acetyltransferase: glmU.
5. UDP-N-acetyl-alpha-D-glucosamine => UDP-N-acetyl-3-(1-carboxyvinyl)-D-glucosamine. Phosphoenolpyruvate + UDP-N-acetyl-alpha-D-glucosamine <=> UDP-N-acetyl-3-(1-carboxyvinyl)-D-glucosamine + Orthophosphate (R00660, EC 2.5.1.7). Catalysed by UDP-N-acetylglucosamine 1-carboxyvinyltransferase: murAB (EF1169), murAA (EF2605).
6. UDP-N-acetyl-3-(1-carboxyvinyl)-D-glucosamine => UDP-N-acetylmuramate. UDP-N-acetylmuramate + NAD+ <=> UDP-N-acetyl-3-(1-carboxyvinyl)-D-glucosamine + NADH + H+ (R03191, EC 1.3.1.98). Catalysed by UDP-N-acetylmuramate dehydrogenase: murB (EF2733). Alternatively: UDP-N-acetylmuramate + NADP+ <=> UDP-N-acetyl-3-(1-carboxyvinyl)-D-glucosamine + NADPH + H+ (R03192, EC 1.3.1.98). Catalysed by UDP-N-acetylmuramate dehydrogenase: murB.

Further reactions:
* D-Fructose 6-phosphate <=> D-Mannose 6-phosphate. D-Mannose 6-phosphate <=> D-Fructose 6-phosphate (R00772, EC 5.3.1.8). Catalysed by mannose-6-phosphate isomerase: manA (EF2589).
* D-Glucosamine 6-phosphate => D-Fructose 6-phosphate. D-Glucosamine 6-phosphate + H2O <=> D-Fructose 6-phosphate + Ammonia (R00765, EC 3.5.99.6). Catalysed by glucosamine-6-phosphate deaminase: nagB (EF0466).
* UDP-N-acetyl-alpha-D-glucosamine <=> UDP-N-acetyl-D-mannosamine (R00420, EC 5.1.3.14). Catalysed by UDP-N-acetylglucosamine 2-epimerase (non-hydrolysing): EF2917.
* Chitin => N-Acetyl-D-glucosamine. Chitin + H2O <=> N-Acetyl-D-glucosamine + Chitin (R01206, EC 3.2.1.14). Catalysed by chitinase: EF0361.
* N-Acetyl-D-mannosamine 6-phosphate <=> N-Acetyl-D-glucosamine 6-phosphate. N-Acetyl-D-glucosamine 6-phosphate <=> N-Acetyl-D-mannosamine 6-phosphate (R02087, EC 5.1.3.9). Catalysed by N-acylglucosamine-6-phosphate 2-epimerase: EF0069, EF0540.
* N-Acetyl-D-glucosamine 6-phosphate => D-Glucosamine 6-phosphate. N-Acetyl-D-glucosamine 6-phosphate + H2O <=> D-Glucosamine 6-phosphate + Acetate (R02059, EC 3.5.1.25). Catalysed by N-acetylglucosamine-6-phosphate deacetylase: nagA-1 (EF1317), nagA-2 (EF3044).
* N-Acetyl-D-glucosamine => N-Acetyl-D-glucosamine 6-phosphate. Protein N(pi)-phospho-L-histidine + N-Acetyl-D-glucosamine <=> Protein histidine + N-Acetyl-D-glucosamine 6-phosphate (R05199, EC 2.7.1.193). Catalysed by sugar PTS system EIIA component: EF2438; N-acetylglucosamine PTS system EIICBA or EIICB component: EF1516.
* Chitin => Chitobiose. Chitin + H2O <=> Chitobiose + Chitin (R02334, EC 3.2.1.14). Catalysed by chitinase: EF0361.
* Chitobiose => N-Acetyl-D-glucosamine. Chitobiose + H2O <=> 2 N-Acetyl-D-glucosamine (R00022, EC 3.2.1.52). Catalysed by hexosaminidase: EF0114.
* N-Acetylmuramic acid 6-phosphate <=> N-Acetyl-D-glucosamine 6-phosphate. (R)-Lactate + N-Acetyl-D-glucosamine 6-phosphate <=> N-Acetylmuramic acid 6-phosphate + H2O (R08555, EC 4.2.1.126). Catalysed by N-acetylmuramic acid 6-phosphate etherase: EF0459, EF2436.
* N-Acetylmuramate => N-Acetylmuramic acid 6-phosphate. N-Acetylmuramate + Protein N(pi)-phospho-L-histidine <=> N-Acetylmuramic acid 6-phosphate + Protein histidine (R08559, EC 2.7.1.192). Catalysed by sugar PTS system EIIA component: EF2438.
* alpha-D-Glucose 6-phosphate <=> beta-D-Fructose 6-phosphate (R02740, EC 5.3.1.9). Catalysed by glucose-6-phosphate isomerase: pgi (EF1416).
* alpha-D-Glucose 6-phosphate <=> D-Fructose 6-phosphate (R13199, EC 5.3.1.9). Catalysed by glucose-6-phosphate isomerase: pgi.
* D-Glucose 1-phosphate => dTDP-glucose. dTTP + D-Glucose 1-phosphate <=> Diphosphate + dTDP-glucose (R02328, EC 2.7.7.24). Catalysed by glucose-1-phosphate thymidylyltransferase: rfbA (EF2194).
* UDP-L-arabinose <=> UDP-L-arabinofuranose (R09009, EC 5.4.99.9). Catalysed by UDP-galactopyranose mutase: glf.
* D-Mannose => D-Mannose 6-phosphate. Protein N(pi)-phospho-L-histidine + D-Mannose <=> Protein histidine + D-Mannose 6-phosphate (R02630, EC 2.7.1.191). Catalysed by mannose PTS system EIIA component: EF0461, EF0555, EF1801, EF3033, EF3136, EF3210; mannose PTS system EIIAB component: EF0020, EF0457, EF0815; mannose PTS system EIIC component: EF0021, EF0455, EF0552, EF0816, EF1803; mannose PTS system EIID component: EF0022, EF0456, EF0553, EF0817, EF1802, EF3213.
* D-Fructose => D-Fructose 6-phosphate. ATP + D-Fructose <=> ADP + D-Fructose 6-phosphate (R00760, EC 2.7.1.4). Catalysed by fructokinase: cscK (EF1179).
* D-Glucose => alpha-D-Glucose 6-phosphate. Protein N(pi)-phospho-L-histidine + D-Glucose <=> Protein histidine + alpha-D-Glucose 6-phosphate (R02738, EC 2.7.1.199). Catalysed by sugar PTS system EIIA component: EF2438; maltose/glucose PTS system EIICB component: EF0028.
* N-Acetyl-D-galactosamine => N-Acetyl-D-galactosamine 6-phosphate. N-Acetyl-D-galactosamine + Protein N(pi)-phospho-L-histidine <=> N-Acetyl-D-galactosamine 6-phosphate + Protein histidine (R08366, EC 2.7.1.-). Catalysed by N-acetylgalactosamine PTS system EIIA component: EF2267, EF3046; N-acetylgalactosamine PTS system EIIB component: EF2271, EF3045; N-acetylgalactosamine PTS system EIIC component: EF2270, EF3043; N-acetylgalactosamine PTS system EIID component: EF2269, EF3042.
* D-Galactosamine => D-Galactosamine 6-phosphate. D-Galactosamine + Protein N(pi)-phospho-L-histidine <=> D-Galactosamine 6-phosphate + Protein histidine (R08367, EC 2.7.1.-). Catalysed by N-acetylgalactosamine PTS system EIIA component: EF2267, EF3046.

Modules complete in this genome:
* UDP-Glc biosynthesis, Glc => UDP-Glc (M00549)
* UDP-Gal biosynthesis, Gal => UDP-Gal (M00554)
* UDP-Galf biosynthesis, UDP-Glc => UDP-Galf (M01004)
